Glycerophospholipid metabolism in Lactobacillus iners LEAF 2052A d
Subsystem of AGORA2 Lactobacillus iners LEAF 2052A d, a genome-scale metabolic model of Lactobacillus iners LEAF 2052A d, version 2.01. It holds 108 reactions and 35 genes.
Reactions are grouped by the subsystem they have in other AGORA2 strains.

reaction | equation | compartment | EC | gene rule | PMID
N-Acyl-L-amino-acid amidohydrolase | N-Acyl-L-amino acid + Water ⇌ R total + proton + L-2-Amino acid | cytoplasm | - | WP_006735784.1 | -
apolipoprotein N acyl transferase | Acetyl-CoA + Water + 2,3,4,5-Tetrahydrodipicolinate ⇌ N Acetyl L 2 amino 6 oxopimelate + Coenzyme A | cytoplasm | 2.3.1.- | 879302.3.1070.peg | -
myristoyl-cardiolipin synthase | 2 Phosphatidylglycerol (ditetradecanoyl, n-C14:0) ⇌ cardiolipin (tetratetradecanoyl, n-C14:0) + Glycerol | cytoplasm | 2.7.8.- | HMPREF9217_RS00745 | -
palmitoyl-cardiolipin synthase | 2 Phosphatidylglycerol (dihexadecanoyl, n-C16:0) ⇌ cardiolipin (tetrahexadecanoyl, n-C16:0) + Glycerol | cytoplasm | 2.7.8.- | HMPREF9217_RS00745 | -
stearoyl-cardiolipin synthase | 2 Phosphatidylglycerol (dioctadecanoyl, n-C18:0) ⇌ cardiolipin (tetraoctadecanoyl, n-C18:0) + Glycerol | cytoplasm | 2.7.8.- | HMPREF9217_RS00745 | -
anteisopentadecanoyl-cardiolipin synthase | 2 Phosphatidylglycerol (12-methyl-tetradecanoyl, anteiso-C15) ⇌ cardiolipin (12-methyl-tetradecanoyl, anteiso-C15) + Glycerol | cytoplasm | 2.7.8.- | HMPREF9217_RS00745 | -
anteisoheptadecanoyl-cardiolipin synthase | 2 Phosphatidylglycerol (14-methyl-hexadecanoyl, anteiso-C17) ⇌ cardiolipin (14-methyl-hexadecanoyl, anteiso-C17) + Glycerol | cytoplasm | 2.7.8.- | HMPREF9217_RS00745 | -
isotetradecanoyl-cardiolipin synthase | 2 Phosphatidylglycerol (12-methyltridecanoyl, iso-C14) ⇌ cardiolipin (12-methyl-tridecanoyl, iso-C14) + Glycerol | cytoplasm | 2.7.8.- | HMPREF9217_RS00745 | -
isopentadecanoyl-cardiolipin synthase | 2 Phosphatidylglycerol (13-methyltetradecanoyl, iso-C15) ⇌ cardiolipin (13-methyl-tetradecanoyl, iso-C15) + Glycerol | cytoplasm | 2.7.8.- | HMPREF9217_RS00745 | -
isohexadecanoyl-cardiolipin synthase | 2 Phosphatidylglycerol (14-methylpentadecanoyl, iso-C16) ⇌ cardiolipin (14-methyl-pentadecanoyl, iso-C16) + Glycerol | cytoplasm | 2.7.8.- | HMPREF9217_RS00745 | -
isoheptadecanoyl-cardiolipin synthase | 2 Phosphatidylglycerol (15-methyl-hexadecanoyl, iso-C17) ⇌ cardiolipin (15-methyl-hexadecanoyl, iso-C17) + Glycerol | cytoplasm | 2.7.8.- | HMPREF9217_RS00745 | -
Glycerol Kinase | ATP + Glycerol → ADP + Glycerol 3-phosphate + proton | cytoplasm | 2.7.1.30 | WP_006729375.1 or HMPREF9217_RS04470 | -
glycerol-3-phosphate acyltransferase (C12:0) | Dodecanoyl-ACP (n-C12:0ACP) + Glycerol 3-phosphate → 1-acyl-sn-glycerol 3-phosphate(2-) + acyl carrier protein | cytoplasm | 2.3.1.15 | HMPREF9217_RS04725 and HMPREF9217_RS06280 | -
1-tetradecanoyl-sn-glycerol 3-phosphate O-acyltransferase (n-C12:0) | 1-acyl-sn-glycerol 3-phosphate(2-) + Dodecanoyl-ACP (n-C12:0ACP) → acyl carrier protein + 1,2-didodecanoyl-sn-glycerol 3-phosphate | cytoplasm | 2.3.1.51 | HMPREF9217_RS00855 or WP_006735225.1 | -
CDP-diacylglycerol synthetase (n-C12:0) | CTP + proton + 1,2-didodecanoyl-sn-glycerol 3-phosphate → CDP-1,2-didodecanoylglycerol + Diphosphate | cytoplasm | 2.7.7.41 | G6Z82_RS02630 [WP_006730922.1] or HMPREF9217_RS00820 | -
Phosphatidylglycerol synthase (n-C12:0) | CDP-1,2-didodecanoylglycerol + Glycerol 3-phosphate → CMP + proton + Phosphatidylglycerophosphate (didodecanoyl, n-C12:0) | cytoplasm | 2.7.8.5 | HMPREF9217_RS05810 or WP_006733858.1 | -
glycerol-3-phosphate acyltransferase (C14:0) | Glycerol 3-phosphate + Myristoyl-ACP (n-C14:0ACP) → 1-tetradecanoyl-sn-glycerol 3-phosphate + acyl carrier protein | cytoplasm | 2.3.1.15 | HMPREF9217_RS04725 and HMPREF9217_RS06280 | -
myristoyl-1-acylglycerol-3-phosphate O-acyltransferase | 1-tetradecanoyl-sn-glycerol 3-phosphate + Tetradecanoyl-CoA (n-C14:0CoA) → Coenzyme A + 1,2-ditetradecanoyl-sn-glycerol 3-phosphate | cytoplasm | 2.3.1.51 | HMPREF9217_RS00855 or WP_006735225.1 | -
CDP-diacylglycerol synthetase (n-C14:0) | CTP + proton + 1,2-ditetradecanoyl-sn-glycerol 3-phosphate → CDP-1,2-ditetradecanoylglycerol + Diphosphate | cytoplasm | 2.7.7.41 | G6Z82_RS02630 [WP_006730922.1] or HMPREF9217_RS00820 | -
Phosphatidylglycerol synthase (n-C14:0) | CDP-1,2-ditetradecanoylglycerol + Glycerol 3-phosphate → CMP + proton + Phosphatidylglycerophosphate (ditetradecanoyl, n-C14:0) | cytoplasm | 2.7.8.5 | WP_006733858.1 or HMPREF9217_RS05810 | -
1-tetradecanoyl-sn-glycerol 3-phosphate O-acyltransferase (n-C14:0) | 1-tetradecanoyl-sn-glycerol 3-phosphate + Myristoyl-ACP (n-C14:0ACP) → acyl carrier protein + 1,2-ditetradecanoyl-sn-glycerol 3-phosphate | cytoplasm | 2.3.1.51 | WP_006735225.1 or HMPREF9217_RS00855 | -
glycerol-3-phosphate acyltransferase (C14:1) | Glycerol 3-phosphate + cis-tetradec-7-enoyl-[acyl-carrier protein] (n-C14:1) → 1-tetradec-7-enoyl-sn-glycerol 3-phosphate + acyl carrier protein | cytoplasm | 2.3.1.15 | HMPREF9217_RS04725 and HMPREF9217_RS06280 | -
1-tetradec-7-enoyl-sn-glycerol 3-phosphate O-acyltransferase (n-C14:1) | 1-tetradec-7-enoyl-sn-glycerol 3-phosphate + cis-tetradec-7-enoyl-[acyl-carrier protein] (n-C14:1) → acyl carrier protein + 1,2-ditetradec-7-enoyl-sn-glycerol 3-phosphate | cytoplasm | 2.3.1.51 | HMPREF9217_RS00855 or WP_006735225.1 | -
CDP-diacylglycerol synthetase (n-C14:1) | CTP + proton + 1,2-ditetradec-7-enoyl-sn-glycerol 3-phosphate → CDP-1,2-ditetradec-7-enoylglycerol + Diphosphate | cytoplasm | 2.7.7.41 | G6Z82_RS02630 [WP_006730922.1] or HMPREF9217_RS00820 | -
Phosphatidylglycerol synthase (n-C14:1) | CDP-1,2-ditetradec-7-enoylglycerol + Glycerol 3-phosphate → CMP + proton + Phosphatidylglycerophosphate (ditetradec-7-enoyl, n-C14:1) | cytoplasm | 2.7.8.5 | WP_006733858.1 or HMPREF9217_RS05810 | -
glycerol-3-phosphate acyltransferase (C16:0) | Glycerol 3-phosphate + Palmitoyl-ACP (n-C16:0ACP) → 1-hexadecanoyl-sn-glycerol 3-phosphate + acyl carrier protein | cytoplasm | 2.3.1.15 | HMPREF9217_RS04725 and HMPREF9217_RS06280 | -
palmitoyl-1-acylglycerol-3-phosphate O-acyltransferase | 1-hexadecanoyl-sn-glycerol 3-phosphate + Palmitoyl-CoA (n-C16:0CoA) → Coenzyme A + 1,2-dihexadecanoyl-sn-glycerol 3-phosphate | cytoplasm | 2.3.1.51 | HMPREF9217_RS00855 or WP_006735225.1 | -
CDP-diacylglycerol synthetase (n-C16:0) | CTP + proton + 1,2-dihexadecanoyl-sn-glycerol 3-phosphate → CDP-1,2-dihexadecanoylglycerol + Diphosphate | cytoplasm | 2.7.7.41 | G6Z82_RS02630 [WP_006730922.1] or HMPREF9217_RS00820 | -
Phosphatidylglycerol synthase (n-C16:0) | CDP-1,2-dihexadecanoylglycerol + Glycerol 3-phosphate → CMP + proton + Phosphatidylglycerophosphate (dihexadecanoyl, n-C16:0) | cytoplasm | 2.7.8.5 | HMPREF9217_RS05810 or WP_006733858.1 | -
1-hexadecanoyl-sn-glycerol 3-phosphate O-acyltransferase (n-C16:0) | 1-hexadecanoyl-sn-glycerol 3-phosphate + Palmitoyl-ACP (n-C16:0ACP) → acyl carrier protein + 1,2-dihexadecanoyl-sn-glycerol 3-phosphate | cytoplasm | 2.3.1.51 | HMPREF9217_RS00855 or WP_006735225.1 | -
glycerol-3-phosphate acyltransferase (C16:1) | Glycerol 3-phosphate + cis-hexadec-9-enoyl-[acyl-carrier protein] (n-C16:1) → 1-hexadec-9-enoyl-sn-glycerol 3-phosphate + acyl carrier protein | cytoplasm | 2.3.1.15 | HMPREF9217_RS06280 and HMPREF9217_RS04725 | -
1-hexadec-7-enoyl-sn-glycerol 3-phosphate O-acyltransferase (n-C16:1) | 1-hexadec-9-enoyl-sn-glycerol 3-phosphate + cis-hexadec-9-enoyl-[acyl-carrier protein] (n-C16:1) → acyl carrier protein + 1,2-dihexadec-9-enoyl-sn-glycerol 3-phosphate | cytoplasm | 2.3.1.51 | HMPREF9217_RS00855 or WP_006735225.1 | -
CDP-diacylglycerol synthetase (n-C16:1) | CTP + proton + 1,2-dihexadec-9-enoyl-sn-glycerol 3-phosphate → CDP-1,2-dihexadec-9-enoylglycerol + Diphosphate | cytoplasm | 2.7.7.41 | G6Z82_RS02630 [WP_006730922.1] or HMPREF9217_RS00820 | -
Phosphatidylglycerol synthase (n-C16:1) | CDP-1,2-dihexadec-9-enoylglycerol + Glycerol 3-phosphate → CMP + proton + Phosphatidylglycerophosphate (dihexadec-9-enoyl, n-C16:1) | cytoplasm | 2.7.8.5 | HMPREF9217_RS05810 or WP_006733858.1 | -
glycerol-3-phosphate acyltransferase (C18:0) | Glycerol 3-phosphate + Octadecanoyl-ACP (n-C18:0ACP) → 1-octadecanoyl-sn-glycerol 3-phosphate + acyl carrier protein | cytoplasm | 2.3.1.15 | HMPREF9217_RS06280 and HMPREF9217_RS04725 | -
stearoyl-1-acylglycerol-3-phosphate O-acyltransferase | 1-octadecanoyl-sn-glycerol 3-phosphate + Stearoyl-CoA (n-C18:0CoA) → Coenzyme A + 1,2-dioctadecanoyl-sn-glycerol 3-phosphate | cytoplasm | 2.3.1.51 | WP_006735225.1 or HMPREF9217_RS00855 | -
CDP-diacylglycerol synthetase (n-C18:0) | CTP + proton + 1,2-dioctadecanoyl-sn-glycerol 3-phosphate → CDP-1,2-dioctadecanoylglycerol + Diphosphate | cytoplasm | 2.7.7.41 | HMPREF9217_RS00820 or G6Z82_RS02630 [WP_006730922.1] | -
Phosphatidylglycerol synthase (n-C18:0) | CDP-1,2-dioctadecanoylglycerol + Glycerol 3-phosphate → CMP + proton + Phosphatidylglycerophosphate (dioctadecanoyl, n-C18:0) | cytoplasm | 2.7.8.5 | HMPREF9217_RS05810 or WP_006733858.1 | -
phosphatidylglycerol phosphate phosphatase (n-C18:0) | Water + Phosphatidylglycerophosphate (dioctadecanoyl, n-C18:0) → Phosphatidylglycerol (dioctadecanoyl, n-C18:0) + hydrogenphosphate | cytoplasm | 3.1.3.27 | - | -
Phosphatidylserine syntase (n-C18:0) | CDP-1,2-dioctadecanoylglycerol + L-serine → CMP + proton + phosphatidylserine (dioctadecanoyl, n-C18:0) | cytoplasm | 2.7.8.8 | - | -
Phosphatidylserine decarboxylase (n-C18:0) | proton + phosphatidylserine (dioctadecanoyl, n-C18:0) → Carbon dioxide + phosphatidylethanolamine (dioctadecanoyl, n-C18:0) | cytoplasm | 4.1.1.65 | - | -
1-octadecanoyl-sn-glycerol 3-phosphate O-acyltransferase (n-C18:0) | 1-octadecanoyl-sn-glycerol 3-phosphate + Octadecanoyl-ACP (n-C18:0ACP) → acyl carrier protein + 1,2-dioctadecanoyl-sn-glycerol 3-phosphate | cytoplasm | 2.3.1.51 | HMPREF9217_RS00855 or WP_006735225.1 | -
glycerol-3-phosphate acyltransferase (C18:1) | Glycerol 3-phosphate + cis-octadec-11-enoyl-[acyl-carrier protein] (n-C18:1) → 1-octadec-11-enoyl-sn-glycerol 3-phosphate + acyl carrier protein | cytoplasm | 2.3.1.15 | HMPREF9217_RS04725 and HMPREF9217_RS06280 | -
1-octadec-7-enoyl-sn-glycerol 3-phosphate O-acyltransferase (n-C18:1) | 1-octadec-11-enoyl-sn-glycerol 3-phosphate + cis-octadec-11-enoyl-[acyl-carrier protein] (n-C18:1) → acyl carrier protein + 1,2-dioctadec-11-enoyl-sn-glycerol 3-phosphate | cytoplasm | 2.3.1.51 | HMPREF9217_RS00855 or WP_006735225.1 | -
CDP-diacylglycerol synthetase (n-C18:1) | CTP + proton + 1,2-dioctadec-11-enoyl-sn-glycerol 3-phosphate → CDP-1,2-dioctadec-11-enoylglycerol + Diphosphate | cytoplasm | 2.7.7.41 | G6Z82_RS02630 [WP_006730922.1] or HMPREF9217_RS00820 | -
Phosphatidylglycerol synthase (n-C18:1) | CDP-1,2-dioctadec-11-enoylglycerol + Glycerol 3-phosphate → CMP + proton + Phosphatidylglycerophosphate (dioctadec-11-enoyl, n-C18:1) | cytoplasm | 2.7.8.5 | WP_006733858.1 or HMPREF9217_RS05810 | -
anteisopentadecanoyl-glycerol-3-phosphate O-acyltransferase | fa4coa,Anteiso-C15:0 CoA Anteisopentadecanoyl-CoA + Glycerol 3-phosphate + proton → 1-anteisopentadecanoyl-sn-glycerol 3-phosphate (12-methyl-tetradecanoyl, anteiso-C15) + Coenzyme A | cytoplasm | 2.3.1.15 | HMPREF9217_RS06280 and HMPREF9217_RS04725 | -
anteisopentadecanoyl-1-acylglycerol-3-phosphate O-acyltransferase | 1-anteisopentadecanoyl-sn-glycerol 3-phosphate (12-methyl-tetradecanoyl, anteiso-C15) + fa4coa,Anteiso-C15:0 CoA Anteisopentadecanoyl-CoA → Coenzyme A + proton + 1,2-dianteisopentadecanoyl-sn-glycerol 3-phosphate (12-methyl-tetradecanoyl, anteiso-C15) | cytoplasm | 2.3.1.51 | WP_006735225.1 or HMPREF9217_RS00855 | -
anteisopentadecanoyl-phosphatidate cytidylyltransferase | CTP + proton + 1,2-dianteisopentadecanoyl-sn-glycerol 3-phosphate (12-methyl-tetradecanoyl, anteiso-C15) → CDP-1,2-dianteisopentadecanoylglycerol (12-methyl-tetradecanoyl, anteiso-C15) + Diphosphate | cytoplasm | 2.7.7.41 | G6Z82_RS02630 [WP_006730922.1] or HMPREF9217_RS00820 | -
anteisopentadecanoyl-CDPdiacylglycerolsn-glycerol-3-phosphate 3-phosphatidyltransferase | CDP-1,2-dianteisopentadecanoylglycerol (12-methyl-tetradecanoyl, anteiso-C15) + Glycerol 3-phosphate → CMP + proton + Phosphatidylglycerophosphate (12-methyl-tetradecanoyl, anteiso-C15) | cytoplasm | 2.7.8.5 | WP_006733858.1 or HMPREF9217_RS05810 | -
anteisoheptadecanoyl-glycerol-3-phosphate O-acyltransferase | fa12coa,Anteiso-C17:0 CoA Anteisoheptadecanoyl-CoA + Glycerol 3-phosphate → 1-anteisoheptadecanoyl-sn-glycerol 3-phosphate (14-methyl-hexadecanoyl, anteiso-C17) + Coenzyme A | cytoplasm | 2.3.1.15 | HMPREF9217_RS06280 and HMPREF9217_RS04725 | -
anteisoheptadecanoyl-1-acylglycerol-3-phosphate O-acyltransferase | 1-anteisoheptadecanoyl-sn-glycerol 3-phosphate (14-methyl-hexadecanoyl, anteiso-C17) + fa12coa,Anteiso-C17:0 CoA Anteisoheptadecanoyl-CoA → Coenzyme A + 1,2-dianteisoheptadecanoyl-sn-glycerol 3-phosphate (14-methyl-hexadecanoyl, anteiso-C17) | cytoplasm | 2.3.1.51 | WP_006735225.1 or HMPREF9217_RS00855 | -
anteisoheptadecanoyl-phosphatidate cytidylyltransferase | CTP + proton + 1,2-dianteisoheptadecanoyl-sn-glycerol 3-phosphate (14-methyl-hexadecanoyl, anteiso-C17) → CDP-1,2-dianteisoheptadecanoylglycerol (14-methyl-hexadecanoyl, anteiso-C17) + Diphosphate | cytoplasm | 2.7.7.41 | G6Z82_RS02630 [WP_006730922.1] or HMPREF9217_RS00820 | -
anteisoheptadecanoyl-CDPdiacylglycerolsn-glycerol-3-phosphate 3-phosphatidyltransferase | CDP-1,2-dianteisoheptadecanoylglycerol (14-methyl-hexadecanoyl, anteiso-C17) + Glycerol 3-phosphate → CMP + proton + Phosphatidylglycerophosphate (14-methyl-hexadecanoyl, anteiso-C17) | cytoplasm | 2.7.8.5 | HMPREF9217_RS05810 or WP_006733858.1 | -
anteisoheptadecanoyl-Phosphatidylglycerophosphate phosphohydrolase | Water + Phosphatidylglycerophosphate (14-methyl-hexadecanoyl, anteiso-C17) → Phosphatidylglycerol (14-methyl-hexadecanoyl, anteiso-C17) + hydrogenphosphate | cytoplasm | 3.1.3.27 | - | -
anteisoheptadecanoyl-CDPdiacylglycerol-serine O-phosphatidyltransferase | CDP-1,2-dianteisoheptadecanoylglycerol (14-methyl-hexadecanoyl, anteiso-C17) + L-serine → CMP + proton + Phosphatidylserine (14-methyl-hexadecanoyl, anteiso-C17) | cytoplasm | 2.7.8.8 | - | -
anteisoheptadecanoyl-phosphatidylserine decarboxylase | proton + Phosphatidylserine (14-methyl-hexadecanoyl, anteiso-C17) → Carbon dioxide + Phosphatidylethanolamine (14-methyl-hexadecanoyl, anteiso-C17) | cytoplasm | 4.1.1.65 | - | -
isotetradecanoyl-glycerol-3-phosphate O-acyltransferase | Glycerol 3-phosphate + proton + fa1coa,Iso-C14:0 CoA Isotetradecanoyl-CoA → 1-isotetradecanoyl-sn-glycerol 3-phosphate (12-methyl-tridecanoyl, iso-C14) + Coenzyme A | cytoplasm | 2.3.1.15 | HMPREF9217_RS04725 and HMPREF9217_RS06280 | -
isotetradecanoyl-1-acylglycerol-3-phosphate O-acyltransferase | 1-isotetradecanoyl-sn-glycerol 3-phosphate (12-methyl-tridecanoyl, iso-C14) + fa1coa,Iso-C14:0 CoA Isotetradecanoyl-CoA → Coenzyme A + proton + 1,2-diisotetradecanoyl-sn-glycerol 3-phosphate (12-methyl-tridecanoyl, iso-C14) | cytoplasm | 2.3.1.51 | WP_006735225.1 or HMPREF9217_RS00855 | -
isotetradecanoyl-phosphatidate cytidylyltransferase | CTP + proton + 1,2-diisotetradecanoyl-sn-glycerol 3-phosphate (12-methyl-tridecanoyl, iso-C14) → CDP-1,2-diisotetradecanoylglycerol (12-methyl-tridecanoyl, iso-C14) + Diphosphate | cytoplasm | 2.7.7.41 | G6Z82_RS02630 [WP_006730922.1] or HMPREF9217_RS00820 | -
isotetradecanoyl-CDPdiacylglycerolsn-glycerol-3-phosphate 3-phosphatidyltransferase | CDP-1,2-diisotetradecanoylglycerol (12-methyl-tridecanoyl, iso-C14) + Glycerol 3-phosphate → CMP + proton + Phosphatidylglycerophosphate (12-methyltridecanoyl, iso-C14) | cytoplasm | 2.7.8.5 | WP_006733858.1 or HMPREF9217_RS05810 | -
isopentadecanoyl-glycerol-3-phosphate O-acyltransferase | Glycerol 3-phosphate + proton + fa3coa,Iso-C15:0 CoA Isopentadecanoyl-CoA → 1-isopentadecanoyl-sn-glycerol 3-phosphate (13-methyl-tetradecanoyl, iso-C15) + Coenzyme A | cytoplasm | 2.3.1.15 | HMPREF9217_RS04725 and HMPREF9217_RS06280 | -
isopentadecanoyl-1-acylglycerol-3-phosphate O-acyltransferase | 1-isopentadecanoyl-sn-glycerol 3-phosphate (13-methyl-tetradecanoyl, iso-C15) + fa3coa,Iso-C15:0 CoA Isopentadecanoyl-CoA → Coenzyme A + proton + 1,2-diisopentadecanoyl-sn-glycerol 3-phosphate (13-methyl-tetradecanoyl, iso-C15) | cytoplasm | 2.3.1.51 | HMPREF9217_RS00855 or WP_006735225.1 | -
isopentadecanoyl-phosphatidate cytidylyltransferase | CTP + proton + 1,2-diisopentadecanoyl-sn-glycerol 3-phosphate (13-methyl-tetradecanoyl, iso-C15) → CDP-1,2-diisopentadecanoylglycerol (13-methyl-tetradecanoyl, iso-C15) + Diphosphate | cytoplasm | 2.7.7.41 | HMPREF9217_RS00820 or G6Z82_RS02630 [WP_006730922.1] | -
isopentadecanoyl-CDPdiacylglycerolsn-glycerol-3-phosphate 3-phosphatidyltransferase | CDP-1,2-diisopentadecanoylglycerol (13-methyl-tetradecanoyl, iso-C15) + Glycerol 3-phosphate → CMP + proton + Phosphatidylglycerophosphate (13-methyltetradecanoyl, iso-C15) | cytoplasm | 2.7.8.5 | HMPREF9217_RS05810 or WP_006733858.1 | -
isohexadecanoyl-glycerol-3-phosphate O-acyltransferase | Glycerol 3-phosphate + proton + fa6coa,Iso-C16:0 CoA Isohexadecanoyl-CoA → 1-isohexadecanoyl-sn-glycerol 3-phosphate (14-methyl-pentadecanoyl, iso-C16) + Coenzyme A | cytoplasm | 2.3.1.15 | HMPREF9217_RS06280 and HMPREF9217_RS04725 | -
isohexadecanoyl-1-acylglycerol-3-phosphate O-acyltransferase | 1-isohexadecanoyl-sn-glycerol 3-phosphate (14-methyl-pentadecanoyl, iso-C16) + fa6coa,Iso-C16:0 CoA Isohexadecanoyl-CoA → Coenzyme A + proton + 1,2-diisohexadecanoyl-sn-glycerol 3-phosphate (14-methyl-pentadecanoyl, iso-C16) | cytoplasm | 2.3.1.51 | HMPREF9217_RS00855 or WP_006735225.1 | -
isohexadecanoyl-phosphatidate cytidylyltransferase | CTP + proton + 1,2-diisohexadecanoyl-sn-glycerol 3-phosphate (14-methyl-pentadecanoyl, iso-C16) → CDP-1,2-diisohexadecanoylglycerol (14-methyl-pentadecanoyl, iso-C16) + Diphosphate | cytoplasm | 2.7.7.41 | HMPREF9217_RS00820 or G6Z82_RS02630 [WP_006730922.1] | -
isohexadecanoyl-CDPdiacylglycerolsn-glycerol-3-phosphate 3-phosphatidyltransferase | CDP-1,2-diisohexadecanoylglycerol (14-methyl-pentadecanoyl, iso-C16) + Glycerol 3-phosphate → CMP + proton + Phosphatidylglycerophosphate (14-methylpentadecanoyl, iso-C16) | cytoplasm | 2.7.8.5 | HMPREF9217_RS05810 or WP_006733858.1 | -
isoheptadecanoyl-glycerol-3-phosphate O-acyltransferase | Glycerol 3-phosphate + fa11coa, Iso-C17:0 CoA Isoheptadecanoyl-CoA → 1-isoheptadecanoyl-sn-glycerol 3-phosphate (15-methyl-hexadecanoyl, iso-C17) + Coenzyme A | cytoplasm | 2.3.1.15 | HMPREF9217_RS06280 and HMPREF9217_RS04725 | -
isoheptadecanoyl-1-acylglycerol-3-phosphate O-acyltransferase | 1-isoheptadecanoyl-sn-glycerol 3-phosphate (15-methyl-hexadecanoyl, iso-C17) + fa11coa, Iso-C17:0 CoA Isoheptadecanoyl-CoA → Coenzyme A + 1,2-diisoheptadecanoyl-sn-glycerol 3-phosphate (15-methyl-hexadecanoyl, iso-C17) | cytoplasm | 2.3.1.51 | WP_006735225.1 or HMPREF9217_RS00855 | -
isoheptadecanoyl-phosphatidate cytidylyltransferase | CTP + proton + 1,2-diisoheptadecanoyl-sn-glycerol 3-phosphate (15-methyl-hexadecanoyl, iso-C17) → CDP-1,2-diisoheptadecanoylglycerol (15-methyl-hexadecanoyl, iso-C17) + Diphosphate | cytoplasm | 2.7.7.41 | G6Z82_RS02630 [WP_006730922.1] or HMPREF9217_RS00820 | -
isoheptadecanoyl-CDPdiacylglycerolsn-glycerol-3-phosphate 3-phosphatidyltransferase | CDP-1,2-diisoheptadecanoylglycerol (15-methyl-hexadecanoyl, iso-C17) + Glycerol 3-phosphate → CMP + proton + Phosphatidylglycerophosphate (15-methyl-hexadecanoyl, iso-C17) | cytoplasm | 2.7.8.5 | HMPREF9217_RS05810 or WP_006733858.1 | -
isoheptadecanoyl-Phosphatidylglycerophosphate phosphohydrolase | Water + Phosphatidylglycerophosphate (15-methyl-hexadecanoyl, iso-C17) → Phosphatidylglycerol (15-methyl-hexadecanoyl, iso-C17) + hydrogenphosphate | cytoplasm | 3.1.3.27 | - | -
isoheptadecanoyl-CDPdiacylglycerol-serine O-phosphatidyltransferase | CDP-1,2-diisoheptadecanoylglycerol (15-methyl-hexadecanoyl, iso-C17) + L-serine → CMP + proton + Phosphatidylserine (15-methyl-hexadecanoyl, iso-C17) | cytoplasm | 2.7.8.8 | - | -
isoheptadecanoyl-phosphatidylserine decarboxylase | proton + Phosphatidylserine (15-methyl-hexadecanoyl, iso-C17) → Carbon dioxide + Phosphatidylethanolamine (15-methyl-hexadecanoyl, iso-C17) | cytoplasm | 4.1.1.65 | - | -
glycerol-3-phosphate cytidylyltransferase | CTP + Glycerol 3-phosphate + proton → CDPglycerol + Diphosphate | cytoplasm | 2.7.7.39 | tagD [WP_006730627.1] or HMPREF9217_RS01330 | -
Glycerol-3-Phosphate Dehydrogenase (NAD) | Glycerol 3-phosphate + Nicotinamide adenine dinucleotide ⇌ Dihydroxyacetone phosphate + proton + Nicotinamide adenine dinucleotide - reduced | cytoplasm | 1.1.1.94 | HMPREF9217_RS05875 or HMPREF9217_RS05875 | -
Alkaline Phosphatase | Dihydroxyacetone phosphate + Water → glycerone + hydrogenphosphate | cytoplasm | 3.1.3.1 | WP_006735579.1 | -
glycerol-3-phosphate dehydrogenase (NADP) | Glycerol 3-phosphate + Nicotinamide adenine dinucleotide phosphate → Dihydroxyacetone phosphate + proton + Nicotinamide adenine dinucleotide phosphate - reduced | cytoplasm | 1.1.1.94 | HMPREF9217_RS05875 or HMPREF9217_RS05875 | -
glycerol-3-phosphate dehydrogenase (ubiquinone-8) | Glycerol 3-phosphate + Ubiquinone-8 → Dihydroxyacetone phosphate + Ubiquinol-8 | cytoplasm | 1.1.99.5 | WP_006733564.1 | -
glycerol 3 phosphate dehydrogenase FAD | Flavin adenine dinucleotide oxidized + Glycerol 3-phosphate → Dihydroxyacetone phosphate + Flavin adenine dinucleotide reduced | cytoplasm | 1.1.5.3 | WP_006733564.1 | -
glycerol 3 phosphate oxidase | Glycerol 3-phosphate + O2 → Dihydroxyacetone phosphate + Hydrogen peroxide | cytoplasm | 1.1.3.21 | HMPREF9217_RS04465 or WP_006734038.1 | -
Glycerophosphodiester glycerophosphohydrolase | Glycerophosphodiester + Water ⇌ Glycerol 3-phosphate + proton + alcohol | cytoplasm | - | WP_006735527.1 | -
CTP:D-fructose-6-phosphate 1-phosphotransferase | CTP + D-Fructose 6-phosphate ⇌ CDP + D-Fructose 1,6-bisphosphate + proton | cytoplasm | - | HMPREF9217_RS01865 or HMPREF9217_RS01860 | -
diacylglycerol kinase (n-C12:0) | 1,2-Diacyl-sn-glycerol (didodecanoyl, n-C12:0) + ATP → ADP + proton + 1,2-didodecanoyl-sn-glycerol 3-phosphate | cytoplasm | 2.7.1.107 | WP_006735633.1 or G6Z82_RS04800 [WP_006731235.1] | -
diacylglycerol kinase (n-C14:0) | 1,2-Diacyl-sn-glycerol (ditetradecanoyl, n-C14:0) + ATP → ADP + proton + 1,2-ditetradecanoyl-sn-glycerol 3-phosphate | cytoplasm | 2.7.1.107 | WP_006735633.1 or G6Z82_RS04800 [WP_006731235.1] | -
diacylglycerol kinase (n-C14:1) | 1,2-Diacyl-sn-glycerol (ditetradec-7-enoyl, n-C14:1) + ATP → ADP + proton + 1,2-ditetradec-7-enoyl-sn-glycerol 3-phosphate | cytoplasm | 2.7.1.107 | G6Z82_RS04800 [WP_006731235.1] or WP_006735633.1 | -
diacylglycerol kinase (n-C16:0) | 1,2-Diacyl-sn-glycerol (dihexadecanoyl, n-C16:0) + ATP → ADP + proton + 1,2-dihexadecanoyl-sn-glycerol 3-phosphate | cytoplasm | 2.7.1.107 | WP_006735633.1 or G6Z82_RS04800 [WP_006731235.1] | -
diacylglycerol kinase (n-C16:1) | 1,2-Diacyl-sn-glycerol (dihexadec-9-enoyl, n-C16:1) + ATP → ADP + proton + 1,2-dihexadec-9-enoyl-sn-glycerol 3-phosphate | cytoplasm | 2.7.1.107 | G6Z82_RS04800 [WP_006731235.1] or WP_006735633.1 | -
diacylglycerol kinase (n-C18:0) | 1,2-Diacyl-sn-glycerol (dioctadecanoyl, n-C18:0) + ATP → ADP + proton + 1,2-dioctadecanoyl-sn-glycerol 3-phosphate | cytoplasm | 2.7.1.107 | G6Z82_RS04800 [WP_006731235.1] or WP_006735633.1 | -
diacylglycerol kinase (n-C18:1) | 1,2-Diacyl-sn-glycerol (dioctadec-11-enoyl, n-C18:1) + ATP → ADP + proton + 1,2-dioctadec-11-enoyl-sn-glycerol 3-phosphate | cytoplasm | 2.7.1.107 | WP_006735633.1 or G6Z82_RS04800 [WP_006731235.1] | -
Ethanolamine-Phosphate Cytidylyltransferase | (2-Aminoethyl)phosphonate + CTP + proton → CMP-2-aminoethylphosphonate + Diphosphate | cytoplasm | 2.7.7.14 | HMPREF9217_RS05275 | -
Glycerol 1,2-cyclic phosphate 2-glycerophosphohydrolase | Glycerol 1,2-cyclic phosphate + Water ⇌ DL-Glyceryl 1-phosphate | cytoplasm | - | WP_006735527.1 | -
Glycerophosphodiester Phosphodiesterase (Glycerophosphocholine) | sn-Glycero-3-phosphocholine + Water → Choline + Glycerol 3-phosphate + proton | cytoplasm | 3.1.4.2, 3.1.4.46 | HMPREF9217_RS02765 or HMPREF9217_RS05505 or WP_006735527.1 | -
Choline dehydrogenase (NADP) | Choline + Nicotinamide adenine dinucleotide phosphate ⇌ betaine aldehyde + proton + Nicotinamide adenine dinucleotide phosphate - reduced | cytoplasm | - | HMPREF9217_RS02530 | -
Choline Kinase | ATP + Choline → ADP + choline phosphate(1-) + proton | cytoplasm | 2.7.1.32 | HMPREF9217_RS04850 or WP_006735717.1 | -
Glycerophosphodiester phosphodiesterase (Glycerophosphoethanolamine) | sn-Glycero-3-phosphoethanolamine + Water → Ethanolamine + Glycerol 3-phosphate + proton | cytoplasm | 3.1.4.46 | HMPREF9217_RS02765 or HMPREF9217_RS05505 or WP_006735527.1 | -
Glycerophosphodiester phosphodiesterase (Glycerophosphoglycerol) | Glycerophosphoglycerol + Water → Glycerol 3-phosphate + Glycerol + proton | cytoplasm | 3.1.4.46 | HMPREF9217_RS05505 or HMPREF9217_RS02765 | -
anteisoheptadecanoyl-Diacylglycerol kinase | 1,2-Dianteisoheptadecanoyl-sn-glycerol + ATP → ADP + proton + 1,2-dianteisoheptadecanoyl-sn-glycerol 3-phosphate (14-methyl-hexadecanoyl, anteiso-C17) | cytoplasm | 2.7.1.107 | WP_006735633.1 or G6Z82_RS04800 [WP_006731235.1] | -
anteisopentadecanoyl-Diacylglycerol kinase | 1,2-Dianteisopentadecanoyl-sn-glycerol + ATP → ADP + proton + 1,2-dianteisopentadecanoyl-sn-glycerol 3-phosphate (12-methyl-tetradecanoyl, anteiso-C15) | cytoplasm | 2.7.1.107 | G6Z82_RS04800 [WP_006731235.1] or WP_006735633.1 | -
isoheptadecanoyl-Diacylglycerol kinase | 1,2-Diisoheptadecanoyl-sn-glycerol + ATP → ADP + proton + 1,2-diisoheptadecanoyl-sn-glycerol 3-phosphate (15-methyl-hexadecanoyl, iso-C17) | cytoplasm | 2.7.1.107 | WP_006735633.1 or G6Z82_RS04800 [WP_006731235.1] | -
isohexadecanoyl-Diacylglycerol kinase | 1,2-Diisohexadecanoyl-sn-glycerol + ATP → ADP + proton + 1,2-diisohexadecanoyl-sn-glycerol 3-phosphate (14-methyl-pentadecanoyl, iso-C16) | cytoplasm | 2.7.1.107 | G6Z82_RS04800 [WP_006731235.1] or WP_006735633.1 | -
isopentadecanoyl-Diacylglycerol kinase | 1,2-Diisopentadecanoyl-sn-glycerol + ATP → ADP + proton + 1,2-diisopentadecanoyl-sn-glycerol 3-phosphate (13-methyl-tetradecanoyl, iso-C15) | cytoplasm | 2.7.1.107 | WP_006735633.1 or G6Z82_RS04800 [WP_006731235.1] | -
isotetradecanoyl-Diacylglycerol kinase | 1,2-Diisotetradecanoyl-sn-glycerol + ATP → ADP + proton + 1,2-diisotetradecanoyl-sn-glycerol 3-phosphate (12-methyl-tridecanoyl, iso-C14) | cytoplasm | 2.7.1.107 | WP_006735633.1 or G6Z82_RS04800 [WP_006731235.1] | -
Lysolecithin 2,3-acylmutase | 2-Acyl-Sn-Glycero-3-Phosphocholine ⇌ lysophosphatidylcholine | cytoplasm | - | WP_006735477.1 or HMPREF9217_RS02640 | -
Phosphoethanolamine Cytidyltransferase | CTP + O-phosphonatoethanaminium(1-) + proton → CDP-ethanolamine(1-) + Diphosphate | cytoplasm | 2.7.7.14 | HMPREF9217_RS05275 | -
Alkyl Acylglycerol Phosphoethanolamine Transferase | 1-alkyl 2-acylglycerol + CDP-ethanolamine(1-) + proton → 1-alkyl 2-acylglycerol 3-phosphoethanolamine + CMP + Water | cytoplasm | - | HMPREF9217_RS00285 or WP_006731316.1 | -

Genes: HMPREF9217_RS00855, WP_006735225.1, HMPREF9217_RS00285, WP_006731316.1, WP_006735784.1, WP_006735579.1, 879302.3.1070.peg, HMPREF9217_RS02530, HMPREF9217_RS04850, WP_006735717.1, HMPREF9217_RS00745, HMPREF9217_RS01865, HMPREF9217_RS01860, WP_006735633.1, G6Z82_RS04800, G6Z82_RS02630, HMPREF9217_RS00820, HMPREF9217_RS05275, HMPREF9217_RS04725, HMPREF9217_RS06280, tagD, HMPREF9217_RS01330, HMPREF9217_RS05875, WP_006733564.1, HMPREF9217_RS04465, WP_006734038.1, WP_006735527.1, WP_006729375.1, HMPREF9217_RS04470, HMPREF9217_RS02765, HMPREF9217_RS05505, WP_006735477.1, HMPREF9217_RS02640, HMPREF9217_RS05810, WP_006733858.1